A KEGG organism pathway
Organism: Streptococcus equi subsp. zooepidemicus ATCC 35246 (Prokaryotes > Bacteria > Bacilli > Streptococcus)
Genes are placed on KEGG's reference pathway by orthology. The organism may not use every step.

Reactions:
Adenylyl-[sulfur-carrier protein] => Thiocarboxy-[sulfur-carrier protein]. [Enzyme]-S-sulfanylcysteine + Adenylyl-[sulfur-carrier protein] + Reduced acceptor <=> AMP + Thiocarboxy-[sulfur-carrier protein] + [Enzyme]-cysteine + Acceptor (R07461, EC 2.8.1.4). Catalysed by tRNA uracil 4-sulfurtransferase: thiI (SeseC_01156).
Thiamin monophosphate => Thiamine. Thiamin monophosphate + H2O <=> Thiamine + Orthophosphate (R02135, EC 3.1.3.100). Catalysed by ribosome biogenesis GTPase / thiamine phosphate phosphatase: rsgA (SeseC_00312).
Thiamine => Thiamin diphosphate. ATP + Thiamine <=> AMP + Thiamin diphosphate (R00619, EC 2.7.6.2). Catalysed by thiamine pyrophosphokinase: SeseC_00314.
Thiamin diphosphate => Thiamin monophosphate. Thiamin diphosphate + H2O <=> Thiamin monophosphate + Orthophosphate (R00615, EC 3.6.1.-). Catalysed by ribosome biogenesis GTPase / thiamine phosphate phosphatase: rsgA.
Thiamin diphosphate => Thiamin triphosphate. Thiamin diphosphate + ADP <=> Thiamin triphosphate + AMP (R11319, EC 2.7.4.3). Catalysed by adenylate kinase: adk (SeseC_00081).
[Enzyme]-cysteine + L-Cysteine => [Enzyme]-S-sulfanylcysteine. [Enzyme]-cysteine + L-Cysteine <=> [Enzyme]-S-sulfanylcysteine + L-Alanine (R07460, EC 2.8.1.7). Catalysed by cysteine desulfurase: iscS (SeseC_01155), iscS (SeseC_01374).

Name of this pathway: Thiamine metabolism - Streptococcus equi subsp. zooepidemicus ATCC 35246
KEGG pathway sezo00730
Class: Metabolism > Metabolism of cofactors and vitamins
